One subsystem of AGORA2 Bacillus licheniformis ATCC 14580, a genome-scale metabolic model of Bacillus licheniformis ATCC 14580, version 2.01: 11 reactions and 12 genes.

- N6-(1,2-Dicarboxyethyl)-AMP <-> AMP + Fumarate in the cytosol. adenylsuccinate lyase (EC 4.3.2.2), encoded by 279010.5.peg.1003. Rhea 16856; KEGG R01083; MetaNetX MNXR95493.
- (S)-2-[5-Amino-1-(5-phospho-D-ribosyl)imidazole-4-carboxamido]succinate <-> 5-Amino-1-(5-Phospho-D-ribosyl)imidazole-4-carboxamide + Fumarate in the cytosol. adenylosuccinate lyase (EC 4.3.2.2), encoded by 279010.5.peg.1003. MetaNetX MNXR95494.
- 10-Formyltetrahydrofolate + 5-Amino-1-(5-Phospho-D-ribosyl)imidazole-4-carboxamide <-> 5-Formamido-1-(5-phospho-D-ribosyl)imidazole-4-carboxamide + 5,6,7,8-Tetrahydrofolate in the cytosol. Phosphoribosylaminoimidazolecarboxamide Formyltransferase (EC 2.1.2.3), encoded by 279010.5.peg.1011. Rhea 22195; KEGG R04560; MetaNetX MNXR95639.
- H2O + IMP <-> 5-Formamido-1-(5-phospho-D-ribosyl)imidazole-4-carboxamide in the cytosol. IMP Cyclohydrolase (EC 2.1.2.3, 3.5.4.10), encoded by 279010.5.peg.1011. Rhea 18448; KEGG R01127; MetaNetX MNXR100783.
- L-glutamine + H2O + 5-Phospho-alpha-D-ribose 1-diphosphate -> L-glutamate + Diphosphate + 5-Phospho-beta-D-ribosylamine in the cytosol. Glutamine Phosphoribosyldiphosphate Amidotransferase (EC 2.4.2.14), encoded by 279010.5.peg.1008. Rhea 14908; KEGG R01072; MetaNetX MNXR100287.
- ATP + Glycine + 5-Phospho-beta-D-ribosylamine -> ADP + N1-(5-Phospho-D-ribosyl)glycinamide + H+ + phosphate in the cytosol. phosphoribosylglycinamide synthetase (EC 6.3.4.13), encoded by 279010.5.peg.1012. MetaNetX MNXR69784.
- 10-Formyltetrahydrofolate + N1-(5-Phospho-D-ribosyl)glycinamide -> N2-Formyl-N1-(5-phospho-D-ribosyl)glycinamide + H+ + 5,6,7,8-Tetrahydrofolate in the cytosol. phosphoribosylglycinamide formyltransferase, irreversible (EC 2.1.2.2), encoded by 279010.5.peg.1010. MetaNetX MNXR2551.
- ATP + N2-Formyl-N1-(5-phospho-D-ribosyl)glycinamide + L-glutamine + H2O -> ADP + 2-(Formamido)-N1-(5-phospho-D-ribosyl)acetamidine + L-glutamate + H+ + phosphate in the cytosol. Phosphoribosylformylglycinamidine Synthase (EC 6.3.5.3), encoded by 279010.5.peg.1005 or 279010.5.peg.1006 or 279010.5.peg.1007. MetaNetX MNXR103165.
- ATP + 2-(Formamido)-N1-(5-phospho-D-ribosyl)acetamidine -> ADP + 5-amino-1-(5-phospho-D-ribosyl)imidazole + 2 H+ + phosphate in the cytosol. phosphoribosylaminoimidazole synthase (EC 6.3.3.1), encoded by 279010.5.peg.1009. MetaNetX MNXR103157.
- 5-amino-1-(5-phospho-D-ribosyl)imidazole + ATP + Bicarbonate -> 5-amino-1-(5-phospho-D-ribosyl)imidazole-4-carboxylate + ADP + H+ + phosphate in the cytosol. Phosphoribosylaminoimidazole carboxylase (EC 4.1.1.21), encoded by 279010.5.peg.1001 or 279010.5.peg.1002. MetaNetX MNXR79878.
- 5-amino-1-(5-phospho-D-ribosyl)imidazole-4-carboxylate + L-aspartate + ATP -> (S)-2-[5-Amino-1-(5-phospho-D-ribosyl)imidazole-4-carboxamido]succinate + ADP + H+ + phosphate in the cytosol. phosphoribosylaminoimidazolesuccinocarboxamide synthase (EC 6.3.2.6), encoded by 279010.5.peg.1004. MetaNetX MNXR103158.

Genes: 279010.5.peg.1003, 279010.5.peg.1011, 279010.5.peg.1001, 279010.5.peg.1002, 279010.5.peg.1010, 279010.5.peg.1008, 279010.5.peg.1012, 279010.5.peg.1009, 279010.5.peg.1004, 279010.5.peg.1005, 279010.5.peg.1006, 279010.5.peg.1007

Subsystem: Purine synthesis